Cardiolipin Biosynthesis CL(i-14:0/i-15:0/a-17:0/i-17:0) (SMP0062685, PW063640)

Organism: Homo sapiens
Category: Metabolite Pathway / Disease

Reactions
1. NADH + Dihydroxyacetone phosphate + Hydrogen Ion => NAD + Glycerol 3-phosphate; enzyme: Glycerol-3-phosphate dehydrogenase [NAD(+)], cytoplasmic (GPD1)
2. Isotetradecanoyl-CoA + Glycerol 3-phosphate => Coenzyme A + LPA(i-14:0/0:0); enzyme: Glycerol-3-phosphate acyltransferase 1, mitochondrial (GPAM)
3. LPA(i-14:0/0:0) + Isopentadecanoyl-CoA => Coenzyme A + PA(i-14:0/i-15:0); enzyme: 1-acyl-sn-glycerol-3-phosphate acyltransferase epsilon (AGPAT5)
4. Cytidine triphosphate + PA(i-14:0/i-15:0) => CDP-DG(i-14:0/i-15:0) + Pyrophosphate; enzyme: Phosphatidate cytidylyltransferase 2 (CDS2); EC 2.7.7.41
5. CDP-DG(i-14:0/i-15:0) + Glycerol 3-phosphate => PGP(i-14:0/i-15:0) + Cytidine monophosphate; enzyme: CDP-diacylglycerol--glycerol-3-phosphate 3-phosphatidyltransferase, mitochondrial (PGS1); EC 2.7.8.5
6. PGP(i-14:0/i-15:0) + Water => PG(i-14:0/i-15:0) + Phosphate; enzyme: Phosphatidylglycerophosphatase and protein-tyrosine phosphatase 1 (PTPMT1)
7. CDP-DG(a-17:0/i-17:0) + PG(i-14:0/i-15:0) => Cytidine monophosphate + CL(i-14:0/i-15:0/a-17:0/i-17:0); enzyme: Cardiolipin synthase (CRLS1)

Linked pathways
Glycolysis via Dihydroxyacetone phosphate

Proteins
Phosphatidate cytidylyltransferase 2 (CDS2, O95674); Cardiolipin synthase (CRLS1, Q9UJA2); CDP-diacylglycerol--glycerol-3-phosphate 3-phosphatidyltransferase, mitochondrial (PGS1, Q32NB8); Glycerol-3-phosphate acyltransferase 1, mitochondrial (GPAM, Q9HCL2); Glycerol-3-phosphate dehydrogenase [NAD(+)], cytoplasmic (GPD1, P21695); Phosphatidylglycerophosphatase and protein-tyrosine phosphatase 1 (PTPMT1, Q8WUK0); 1-acyl-sn-glycerol-3-phosphate acyltransferase epsilon (AGPAT5, Q9NUQ2)

Metabolites
CDP-DG(a-17:0/i-17:0); CDP-DG(i-14:0/i-15:0); CL(i-14:0/i-15:0/a-17:0/i-17:0); Coenzyme A; Cytidine monophosphate; Cytidine triphosphate; Dihydroxyacetone phosphate; Glycerol 3-phosphate; Hydrogen Ion; Isopentadecanoyl-CoA; Isotetradecanoyl-CoA; LPA(i-14:0/0:0); NAD; NADH; PA(i-14:0/i-15:0); PG(i-14:0/i-15:0); PGP(i-14:0/i-15:0); Phosphate; Pyrophosphate; Water

Description
Cardiolipin (CL) is an important component of the inner mitochondrial membrane where it constitutes about 20% of the total lipid composition. It is essential for the optimal function of numerous enzymes that are involved in mitochondrial energy metabolism. (Wikipedia) Cardiolipin biosynthesis occurs mainly in the mitochondria, but there also exists an alternative synthesis route for CDP-diacylglycerol that takes place in the endoplasmic reticulum. This second route may supplement this pathway. All membrane-localized enzymes are coloured dark green in the image. First, dihydroxyacetone phosphate (or glycerone phosphate) from glycolysis is used by the cytosolic enzyme glycerol-3-phosphate dehydrogenase [NAD(+)] to synthesize sn-glycerol 3-phosphate. Second, the mitochondrial outer membrane enzyme glycerol-3-phosphate acyltransferase esterifies an acyl-group to the sn-1 position of sn-glycerol 3-phosphate to form 1-acyl-sn-glycerol 3-phosphate (lysophosphatidic acid or LPA). Third, the enzyme 1-acyl-sn-glycerol-3-phosphate acyltransferase converts LPA into phosphatidic acid (PA or 1,2-diacyl-sn-glycerol 3-phosphate) by esterifying an acyl-group to the sn-2 position of the glycerol backbone. PA is then transferred to the inner mitochondrial membrane to continue cardiolipin synthesis. Fourth, magnesium-dependent phosphatidate cytidylyltransferase catalyzes the conversion of PA into CDP-diacylglycerol. Fifth, CDP-diacylglycerol--glycerol-3-phosphate 3-phosphatidyltransferase synthesizes phosphatidylglycerophosphate (PGP). Sixth, phosphatidylglycerophosphatase and protein-tyrosine phosphatase dephosphorylates PGP to form phosphatidylglycerol (PG). Last, cardiolipin synthase catalyzes the synthesis of cardiolipin by transferring a phosphatidyl group from a second CDP-diacylglycerol to PG. It requires a divalent metal cation cofactor. Newly synthesized cardiolipins undergo remodeling, a process carried out by the enzyme tafazzin. A mutated tafazzin gene disrupts this post-synthetic remodeling and causes Barth syndrome (BTHS), an X-linked human disease (PMID: 16973164). BTHS patients seem to lack acyl specificity and consequently, many potential cardiolipin species can exist (PMID: 16226238).

References
PMID 16678169, PMID 21173190, PMID 22409430, PMID 18238778, PMID 16460752, PMID 24549054, PMID 7772607, PMID 14702039, PMID 17974005